SRR9220790.asm1 (Gibbons-Lab/2021_microbiome_course_data): Glycerophospholipid metabolism (part 2 of 2)
Organism: an organism or community that the file does not name
162 reactions and 29 genes.
The model file names no subsystems; reactions are grouped by the subsystem or pathway that their identifiers have in BiGG, VMH, KEGG or MetaCyc, so a group may be only a fragment of its pathway.

83. Lysophospholipase L2 (2-acylglycerophosphoglycerol, n-C14:1) (LPLIPAL2G141)
   2-Acyl-sn-glycero-3-phosphoglycerol (n-C14:1) + H2O → Glycerophosphoglycerol + H+ + Tetradecenoate (n-C14:1)  (cytosol)
   Genes: k141_79_57

84. Lysophospholipase L2 (2-acylglycerophosphoglycerol, n-C16:1) (LPLIPAL2G161)
   2-Acyl-sn-glycero-3-phosphoglycerol (n-C16:1) + H2O → Glycerophosphoglycerol + H+ + Hexadecenoate (n-C16:1)  (cytosol)
   Genes: k141_79_57

85. Phosphatidylglycerol phosphate phosphatase (periplasm, n-C14:0) (PGPP120pp), EC 3.1.3.27
   H2O + Phosphatidylglycerophosphate (didodecanoyl, n-C12:0) → Phosphatidylglycerol (didodecanoyl, n-C12:0) + Phosphate  (periplasm)
   Genes: k141_18_29 or k141_241_24

86. Cardiolipin synthase (periplasmic, n-C12:0) (CLPNS120pp)
   2 Phosphatidylglycerol (didodecanoyl, n-C12:0) ⇌ Cardiolipin (tetradodecanoyl, n-C12:0) + Glycerol  (periplasm)
   Genes: k141_130_12 or k141_212_92 or k141_238_98

87. Cardiolipin hydrolase (periplasm, n-C12:0) (CLPNH120pp)
   Cardiolipin (tetradodecanoyl, n-C12:0) + H2O → H+ + 1,2-didodecanoyl-sn-glycerol 3-phosphate + Phosphatidylglycerol (didodecanoyl, n-C12:0)  (periplasm)

88. Phospholipase A1 (phosphatidate, n-C12:0) (periplasm) (PLIPA1A120pp), EC 3.1.1.32
   H2O + 1,2-didodecanoyl-sn-glycerol 3-phosphate → 2-dodecanoyl-sn-glycerol 3-phosphate + Dodecanoate (n-C12:0)  (periplasm)
   Genes: k141_79_53

89. Phospholipase A2 (phosphatidate, n-C12:0) (periplasm) (PLIPA2A120pp), EC 3.1.1.4
   H2O + 1,2-didodecanoyl-sn-glycerol 3-phosphate → 1-dodecanoyl-sn-glycerol 3-phosphate + Dodecanoate (n-C12:0) + H+  (periplasm)
   Genes: k141_79_53

90. Lysophospholipase L1 (2-acylglycerophosphotidate, n-C12:0) (periplasm) (LPLIPAL1A120pp), EC 3.1.1.5
   1-dodecanoyl-sn-glycerol 3-phosphate + H2O → Dodecanoate (n-C12:0) + Glycerol 3-phosphate + H+  (periplasm)
   Genes: k141_228_14

91. Phospholipase A1 (phosphatidylglycerol, n-C12:0) (periplasm) (PLIPA1G120pp)
   H2O + Phosphatidylglycerol (didodecanoyl, n-C12:0) → 2-Acyl-sn-glycero-3-phosphoglycerol (n-C12:0) + Dodecanoate (n-C12:0) + H+  (periplasm)
   Genes: k141_79_53

92. Phospholipase A2 (phosphatidylglycerol, n-C12:0) (periplasm) (PLIPA2G120pp)
   H2O + Phosphatidylglycerol (didodecanoyl, n-C12:0) → 1-Acyl-sn-glycero-3-phosphoglycerol (n-C12:0) + Dodecanoate (n-C12:0) + H+  (periplasm)
   Genes: k141_79_53

93. Lysophospholipase L1 (2-acylglycerophosphoglycerol, n-C12:0) (periplasm) (LPLIPAL1G120pp)
   1-Acyl-sn-glycero-3-phosphoglycerol (n-C12:0) + H2O → Dodecanoate (n-C12:0) + Glycerophosphoglycerol + H+  (periplasm)
   Genes: k141_228_14

94. Glycerophosphodiester phosphodiesterase (Glycerophosphoglycerol) (GPDDA4pp), EC 3.1.4.46
   Glycerophosphoglycerol + H2O → Glycerol 3-phosphate + Glycerol + H+  (periplasm)
   Genes: k141_115_53

95. Cardiolipin synthase (periplasmic, n-C14:0) (CLPNS140pp)
   2 Phosphatidylglycerol (ditetradecanoyl, n-C14:0) ⇌ Cardiolipin (tetratetradecanoyl, n-C14:0) + Glycerol  (periplasm)
   Genes: k141_130_12 or k141_212_92 or k141_238_98

96. Cardiolipin hydrolase (periplasm, n-C14:0) (CLPNH140pp)
   Cardiolipin (tetratetradecanoyl, n-C14:0) + H2O → H+ + 1,2-ditetradecanoyl-sn-glycerol 3-phosphate + Phosphatidylglycerol (ditetradecanoyl, n-C14:0)  (periplasm)

97. Phosphatidate phosphatase (periplasmic, n-C14:0) (PAPA140pp)
   H2O + 1,2-ditetradecanoyl-sn-glycerol 3-phosphate → 1,2-Diacyl-sn-glycerol (ditetradecanoyl, n-C14:0) + Phosphate  (periplasm)
   Genes: k141_241_24

98. Phospholipase A1 (phosphatidylglycerol, n-C14:0) (periplasm) (PLIPA1G140pp)
   H2O + Phosphatidylglycerol (ditetradecanoyl, n-C14:0) → 2-Acyl-sn-glycero-3-phosphoglycerol (n-C14:0) + H+ + Tetradecanoate (n-C14:0)  (periplasm)
   Genes: k141_79_53

99. Cardiolipin synthase (periplasmic, n-C14:1) (CLPNS141pp)
   2 Phosphatidylglycerol (ditetradec-7-enoyl, n-C14:1) ⇌ Cardiolipin (tetratetradec-7-enoyl, n-C14:1) + Glycerol  (periplasm)
   Genes: k141_130_12 or k141_212_92 or k141_238_98

100. Cardiolipin hydrolase (periplasm, n-C14:1) (CLPNH141pp)
   Cardiolipin (tetratetradec-7-enoyl, n-C14:1) + H2O → H+ + 1,2-ditetradec-7-enoyl-sn-glycerol 3-phosphate + Phosphatidylglycerol (ditetradec-7-enoyl, n-C14:1)  (periplasm)

101. Phospholipase A1 (phosphatidate, n-C14:1) (periplasm) (PLIPA1A141pp), EC 3.1.1.32
   H2O + 1,2-ditetradec-7-enoyl-sn-glycerol 3-phosphate → 2-tetradec-7-enoyl-sn-glycerol 3-phosphate + Tetradecenoate (n-C14:1)  (periplasm)
   Genes: k141_79_53

102. Phospholipase A2 (phosphatidate, n-C14:1) (periplasm) (PLIPA2A141pp), EC 3.1.1.4
   H2O + 1,2-ditetradec-7-enoyl-sn-glycerol 3-phosphate → 1-tetradec-7-enoyl-sn-glycerol 3-phosphate + H+ + Tetradecenoate (n-C14:1)  (periplasm)
   Genes: k141_79_53

103. Lysophospholipase L1 (2-acylglycerophosphotidate, n-C14:1) (periplasm) (LPLIPAL1A141pp), EC 3.1.1.5
   1-tetradec-7-enoyl-sn-glycerol 3-phosphate + H2O → Glycerol 3-phosphate + H+ + Tetradecenoate (n-C14:1)  (periplasm)
   Genes: k141_228_14

104. Phospholipase A1 (phosphatidylglycerol, n-C14:1) (periplasm) (PLIPA1G141pp)
   H2O + Phosphatidylglycerol (ditetradec-7-enoyl, n-C14:1) → 2-Acyl-sn-glycero-3-phosphoglycerol (n-C14:1) + H+ + Tetradecenoate (n-C14:1)  (periplasm)
   Genes: k141_79_53

105. Phospholipase A2 (phosphatidylglycerol, n-C14:1) (periplasm) (PLIPA2G141pp)
   H2O + Phosphatidylglycerol (ditetradec-7-enoyl, n-C14:1) → 1-Acyl-sn-glycero-3-phosphoglycerol (n-C14:1) + H+ + Tetradecenoate (n-C14:1)  (periplasm)
   Genes: k141_79_53

106. Lysophospholipase L1 (2-acylglycerophosphoglycerol, n-C14:1) (periplasm) (LPLIPAL1G141pp)
   1-Acyl-sn-glycero-3-phosphoglycerol (n-C14:1) + H2O → Glycerophosphoglycerol + H+ + Tetradecenoate (n-C14:1)  (periplasm)
   Genes: k141_228_14

107. Cardiolipin synthase (periplasmic, n-C16:0) (CLPNS160pp)
   2 Phosphatidylglycerol (dihexadecanoyl, n-C16:0) ⇌ Cardiolipin (tetrahexadecanoyl, n-C16:0) + Glycerol  (periplasm)
   Genes: k141_130_12 or k141_212_92 or k141_238_98

108. Cardiolipin hydrolase (periplasm, n-C16:0) (CLPNH160pp)
   Cardiolipin (tetrahexadecanoyl, n-C16:0) + H2O → H+ + 1,2-dihexadecanoyl-sn-glycerol 3-phosphate + Phosphatidylglycerol (dihexadecanoyl, n-C16:0)  (periplasm)

109. Phosphatidate phosphatase (periplasmic, n-C16:0) (PAPA160pp), EC 3.1.3.4
   H2O + 1,2-dihexadecanoyl-sn-glycerol 3-phosphate → 1,2-Diacyl-sn-glycerol (dihexadecanoyl, n-C16:0) + Phosphate  (periplasm)
   Genes: k141_241_24

110. Phospholipase A1 (phosphatidylglycerol, n-C16:0) (periplasm) (PLIPA1G160pp)
   H2O + Phosphatidylglycerol (dihexadecanoyl, n-C16:0) → 2-Acyl-sn-glycero-3-phosphoglycerol (n-C16:0) + H+ + Hexadecanoate (n-C16:0)  (periplasm)
   Genes: k141_79_53

111. Cardiolipin synthase (periplasmic, n-C16:1) (CLPNS161pp)
   2 Phosphatidylglycerol (dihexadec-9-enoyl, n-C16:1) ⇌ Cardiolipin (tetrahexadec-9-enoyl, n-C16:1) + Glycerol  (periplasm)
   Genes: k141_130_12 or k141_212_92 or k141_238_98

112. Cardiolipin hydrolase (periplasm, n-C16:1) (CLPNH161pp)
   Cardiolipin (tetrahexadec-9-enoyl, n-C16:1) + H2O → H+ + 1,2-dihexadec-9-enoyl-sn-glycerol 3-phosphate + Phosphatidylglycerol (dihexadec-9-enoyl, n-C16:1)  (periplasm)

113. Phospholipase A1 (phosphatidate, n-C16:1) (periplasm) (PLIPA1A161pp)
   H2O + 1,2-dihexadec-9-enoyl-sn-glycerol 3-phosphate → 2-hexadec-9-enoyl-sn-glycerol 3-phosphate + Hexadecenoate (n-C16:1)  (periplasm)
   Genes: k141_79_53

114. Phospholipase A2 (phosphatidate, n-C16:1) (periplasm) (PLIPA2A161pp)
   H2O + 1,2-dihexadec-9-enoyl-sn-glycerol 3-phosphate → 1-hexadec-9-enoyl-sn-glycerol 3-phosphate + H+ + Hexadecenoate (n-C16:1)  (periplasm)
   Genes: k141_79_53

115. Lysophospholipase L1 (2-acylglycerophosphotidate, n-C16:1) (periplasm) (LPLIPAL1A161pp)
   1-hexadec-9-enoyl-sn-glycerol 3-phosphate + H2O → Glycerol 3-phosphate + H+ + Hexadecenoate (n-C16:1)  (periplasm)
   Genes: k141_228_14

116. Phospholipase A1 (phosphatidylglycerol, n-C16:1) (periplasm) (PLIPA1G161pp)
   H2O + Phosphatidylglycerol (dihexadec-9-enoyl, n-C16:1) → 2-Acyl-sn-glycero-3-phosphoglycerol (n-C16:1) + H+ + Hexadecenoate (n-C16:1)  (periplasm)
   Genes: k141_79_53

117. Phospholipase A2 (phosphatidylglycerol, n-C16:1) (periplasm) (PLIPA2G161pp)
   H2O + Phosphatidylglycerol (dihexadec-9-enoyl, n-C16:1) → 1-Acyl-sn-glycero-3-phosphoglycerol (n-C16:1) + H+ + Hexadecenoate (n-C16:1)  (periplasm)
   Genes: k141_79_53

118. Lysophospholipase L1 (2-acylglycerophosphoglycerol, n-C16:1) (periplasm) (LPLIPAL1G161pp)
   1-Acyl-sn-glycero-3-phosphoglycerol (n-C16:1) + H2O → Glycerophosphoglycerol + H+ + Hexadecenoate (n-C16:1)  (periplasm)
   Genes: k141_228_14

119. Cardiolipin synthase (periplasmic, n-C18:0) (CLPNS180pp)
   2 Phosphatidylglycerol (dioctadecanoyl, n-C18:0) ⇌ Cardiolipin (tetraoctadecanoyl, n-C18:0) + Glycerol  (periplasm)
   Genes: k141_130_12 or k141_212_92 or k141_238_98

120. Cardiolipin hydrolase (periplasm, n-C18:0) (CLPNH180pp)
   Cardiolipin (tetraoctadecanoyl, n-C18:0) + H2O → H+ + 1,2-dioctadecanoyl-sn-glycerol 3-phosphate + Phosphatidylglycerol (dioctadecanoyl, n-C18:0)  (periplasm)

121. Phosphatidate phosphatase (periplasmic, n-C18:0) (PAPA180pp)
   H2O + 1,2-dioctadecanoyl-sn-glycerol 3-phosphate → 1,2-Diacyl-sn-glycerol (dioctadecanoyl, n-C18:0) + Phosphate  (periplasm)
   Genes: k141_241_24

122. Phospholipase A1 (phosphatidylglycerol, n-C18:0) (periplasm) (PLIPA1G180pp)
   H2O + Phosphatidylglycerol (dioctadecanoyl, n-C18:0) → 2-Acyl-sn-glycero-3-phosphoglycerol (n-C18:0) + H+ + Octadecanoate (n-C18:0)  (periplasm)
   Genes: k141_79_53

123. Cardiolipin synthase (periplasmic, n-C18:1) (CLPNS181pp)
   2 Phosphatidylglycerol (dioctadec-11-enoyl, n-C18:1) ⇌ Cardiolipin (tetraoctadec-11-enoyl, n-C18:1) + Glycerol  (periplasm)
   Genes: k141_130_12 or k141_212_92 or k141_238_98

124. Cardiolipin hydrolase (periplasm, n-C18:1) (CLPNH181pp)
   Cardiolipin (tetraoctadec-11-enoyl, n-C18:1) + H2O → H+ + 1,2-dioctadec-11-enoyl-sn-glycerol 3-phosphate + Phosphatidylglycerol (dioctadec-11-enoyl, n-C18:1)  (periplasm)

125. Phosphatidate phosphatase (periplasmic, n-C18:1) (PAPA181pp)
   H2O + 1,2-dioctadec-11-enoyl-sn-glycerol 3-phosphate → 1,2-Diacyl-sn-glycerol (dioctadec-11-enoyl, n-C18:1) + Phosphate  (periplasm)
   Genes: k141_241_24

126. Phospholipase A1 (phosphatidylglycerol, n-C18:1) (periplasm) (PLIPA1G181pp)
   H2O + Phosphatidylglycerol (dioctadec-11-enoyl, n-C18:1) → 2-Acyl-sn-glycero-3-phosphoglycerol (n-C18:1) + H+ + Octadecenoate (n-C18:1)  (periplasm)
   Genes: k141_79_53

127. Phosphatidylglycerol phosphate phosphatase (periplasm, n-C14:0) (PGPP140pp)
   H2O + Phosphatidylglycerophosphate (ditetradecanoyl, n-C14:0) → Phosphatidylglycerol (ditetradecanoyl, n-C14:0) + Phosphate  (periplasm)
   Genes: k141_18_29 or k141_241_24

128. Phosphatidylglycerol phosphate phosphatase (periplasm, n-C14:1) (PGPP141pp)
   H2O + Phosphatidylglycerophosphate (ditetradec-7-enoyl, n-C14:1) → Phosphatidylglycerol (ditetradec-7-enoyl, n-C14:1) + Phosphate  (periplasm)
   Genes: k141_18_29 or k141_241_24

129. Phosphatidylglycerol phosphate phosphatase (periplasm, n-C16:0) (PGPP160pp), EC 3.1.3.27
   H2O + Phosphatidylglycerophosphate (dihexadecanoyl, n-C16:0) → Phosphatidylglycerol (dihexadecanoyl, n-C16:0) + Phosphate  (periplasm)
   Genes: k141_18_29 or k141_241_24

130. Phosphatidylglycerol phosphate phosphatase (periplasm, n-C16:1) (PGPP161pp), EC 3.1.3.27
   H2O + Phosphatidylglycerophosphate (dihexadec-9-enoyl, n-C16:1) → Phosphatidylglycerol (dihexadec-9-enoyl, n-C16:1) + Phosphate  (periplasm)
   Genes: k141_18_29 or k141_241_24

131. Phosphatidylglycerol phosphate phosphatase (periplasm, n-C18:0) (PGPP180pp), EC 3.1.3.27
   H2O + Phosphatidylglycerophosphate (dioctadecanoyl, n-C18:0) → Phosphatidylglycerol (dioctadecanoyl, n-C18:0) + Phosphate  (periplasm)
   Genes: k141_18_29 or k141_241_24

132. Phosphatidylglycerol phosphate phosphatase (periplasm, n-C18:1) (PGPP181pp), EC 3.1.3.27
   H2O + Phosphatidylglycerophosphate (dioctadec-11-enoyl, n-C18:1) → Phosphatidylglycerol (dioctadec-11-enoyl, n-C18:1) + Phosphate  (periplasm)
   Genes: k141_18_29 or k141_241_24

133. Phospholipase A1 (phosphatidylethanolamine, n-C12:0) (periplasm) (PLIPA1E120pp)
   H2O + Phosphatidylethanolamine (didodecanoyl, n-C12:0) → 2-Acyl-sn-glycero-3-phosphoethanolamine (n-C12:0) + Dodecanoate (n-C12:0) + H+  (periplasm)
   Genes: k141_79_53

134. Phospholipase A1 (phosphatidylethanolamine, n-C14:0) (periplasm) (PLIPA1E140pp)
   H2O + Phosphatidylethanolamine (ditetradecanoyl, n-C14:0) → 2-Acyl-sn-glycero-3-phosphoethanolamine (n-C14:0) + H+ + Tetradecanoate (n-C14:0)  (periplasm)
   Genes: k141_79_53

135. Phospholipase A1 (phosphatidylethanolamine, n-C14:1) (periplasm) (PLIPA1E141pp)
   H2O + Phosphatidylethanolamine (ditetradec-7-enoyl, n-C14:1) → 2-Acyl-sn-glycero-3-phosphoethanolamine (n-C14:1) + H+ + Tetradecenoate (n-C14:1)  (periplasm)
   Genes: k141_79_53

136. Phospholipase A1 (phosphatidylethanolamine, n-C16:0) (periplasm) (PLIPA1E160pp), EC 3.1.1.32
   H2O + Phosphatidylethanolamine (dihexadecanoyl, n-C16:0) → 2-Acyl-sn-glycero-3-phosphoethanolamine (n-C16:0) + H+ + Hexadecanoate (n-C16:0)  (periplasm)
   Genes: k141_79_53

137. Phospholipase A1 (phosphatidylethanolamine, n-C16:1) (periplasm) (PLIPA1E161pp)
   H2O + Phosphatidylethanolamine (dihexadec-9enoyl, n-C16:1) → 2-Acyl-sn-glycero-3-phosphoethanolamine (n-C16:1) + H+ + Hexadecenoate (n-C16:1)  (periplasm)
   Genes: k141_79_53

138. Phospholipase A1 (phosphatidylethanolamine, n-C18:0) (periplasm) (PLIPA1E180pp), EC 3.1.1.32
   H2O + Phosphatidylethanolamine (dioctadecanoyl, n-C18:0) → 2-Acyl-sn-glycero-3-phosphoethanolamine (n-C18:0) + H+ + Octadecanoate (n-C18:0)  (periplasm)
   Genes: k141_79_53

139. Phospholipase A1 (phosphatidylethanolamine, n-C18:1) (periplasm) (PLIPA1E181pp)
   H2O + Phosphatidylethanolamine (dioctadec-11-enoyl, n-C18:1) → 2-Acyl-sn-glycero-3-phosphoethanolamine (n-C18:1) + H+ + Octadecenoate (n-C18:1)  (periplasm)
   Genes: k141_79_53

140. Phospholipase A2 (phosphatidylethanolamine, n-C12:0) (periplasm) (PLIPA2E120pp)
   H2O + Phosphatidylethanolamine (didodecanoyl, n-C12:0) → 1-Acyl-sn-glycero-3-phosphoethanolamine (n-C12:0) + Dodecanoate (n-C12:0) + H+  (periplasm)
   Genes: k141_79_53

141. Lysophospholipase L1 (2-acylglycerophosphoethanolamine, n-C12:0) (periplasm) (LPLIPAL1E120pp)
   1-Acyl-sn-glycero-3-phosphoethanolamine (n-C12:0) + H2O → Dodecanoate (n-C12:0) + Sn-Glycero-3-phosphoethanolamine + H+  (periplasm)
   Genes: k141_228_14

142. Glycerophosphodiester phosphodiesterase (Glycerophosphoethanolamine) (GPDDA2pp), EC 3.1.4.2, 3.1.4.46
   Sn-Glycero-3-phosphoethanolamine + H2O → Ethanolamine + Glycerol 3-phosphate + H+  (periplasm)
   Genes: k141_115_53

143. Phospholipase A2 (phosphatidylethanolamine, n-C14:1) (periplasm) (PLIPA2E141pp)
   H2O + Phosphatidylethanolamine (ditetradec-7-enoyl, n-C14:1) → 1-Acyl-sn-glycero-3-phosphoethanolamine (n-C14:1) + H+ + Tetradecenoate (n-C14:1)  (periplasm)
   Genes: k141_79_53

144. Lysophospholipase L1 (2-acylglycerophosphoethanolamine, n-C14:1) (periplasm) (LPLIPAL1E141pp)
   1-Acyl-sn-glycero-3-phosphoethanolamine (n-C14:1) + H2O → Sn-Glycero-3-phosphoethanolamine + H+ + Tetradecenoate (n-C14:1)  (periplasm)
   Genes: k141_228_14

145. Phospholipase A2 (phosphatidylethanolamine, n-C16:1) (periplasm) (PLIPA2E161pp)
   H2O + Phosphatidylethanolamine (dihexadec-9enoyl, n-C16:1) → 1-Acyl-sn-glycero-3-phosphoethanolamine (n-C16:1) + H+ + Hexadecenoate (n-C16:1)  (periplasm)
   Genes: k141_79_53

146. Lysophospholipase L1 (2-acylglycerophosphoethanolamine, n-C16:1) (periplasm) (LPLIPAL1E161pp)
   1-Acyl-sn-glycero-3-phosphoethanolamine (n-C16:1) + H2O → Sn-Glycero-3-phosphoethanolamine + H+ + Hexadecenoate (n-C16:1)  (periplasm)
   Genes: k141_228_14

147. CDP-Diacylglycerol pyrophostatase (n-C14:0) (CDAPPA140), EC 3.6.1.26
   CDP-1,2-ditetradecanoylglycerol + H2O → CMP + 2 H+ + 1,2-ditetradecanoyl-sn-glycerol 3-phosphate  (cytosol)
   Genes: k141_3_20

148. CDP-diacylglycerol synthetase (n-C14:0) (DASYN140), EC 2.7.7.41
   CTP + H+ + 1,2-ditetradecanoyl-sn-glycerol 3-phosphate → CDP-1,2-ditetradecanoylglycerol + Diphosphate  (cytosol)
   Genes: k141_2_3 or k141_30_40

149. Phosphatidate phosphatase (n-C14:0) (PAPA140)
   H2O + 1,2-ditetradecanoyl-sn-glycerol 3-phosphate → 1,2-Diacyl-sn-glycerol (ditetradecanoyl, n-C14:0) + Phosphate  (cytosol)
   Genes: k141_241_24

150. Diacylglycerol kinase (n-C14:0) (DAGK140)
   1,2-Diacyl-sn-glycerol (ditetradecanoyl, n-C14:0) + ATP → ADP + H+ + 1,2-ditetradecanoyl-sn-glycerol 3-phosphate  (cytosol)
   Genes: k141_244_18

151. CDP-Diacylglycerol pyrophostatase (n-C16:0) (CDAPPA160), EC 3.6.1.26
   CDP-1,2-dihexadecanoylglycerol + H2O → CMP + 2 H+ + 1,2-dihexadecanoyl-sn-glycerol 3-phosphate  (cytosol)
   Genes: k141_3_20

152. CDP-diacylglycerol synthetase (n-C16:0) (DASYN160), EC 2.7.7.41
   CTP + H+ + 1,2-dihexadecanoyl-sn-glycerol 3-phosphate → CDP-1,2-dihexadecanoylglycerol + Diphosphate  (cytosol)
   Genes: k141_2_3 or k141_30_40

153. Phosphatidate phosphatase (n-C16:0) (PAPA160), EC 3.1.3.4
   H2O + 1,2-dihexadecanoyl-sn-glycerol 3-phosphate → 1,2-Diacyl-sn-glycerol (dihexadecanoyl, n-C16:0) + Phosphate  (cytosol)
   Genes: k141_241_24

154. Diacylglycerol kinase (n-C16:0) (DAGK160), EC 2.7.1.107
   1,2-Diacyl-sn-glycerol (dihexadecanoyl, n-C16:0) + ATP → ADP + H+ + 1,2-dihexadecanoyl-sn-glycerol 3-phosphate  (cytosol)
   Genes: k141_198_5 or k141_244_18

155. CDP-Diacylglycerol pyrophostatase (n-C18:0) (CDAPPA180), EC 3.6.1.26
   CDP-1,2-dioctadecanoylglycerol + H2O → CMP + 2 H+ + 1,2-dioctadecanoyl-sn-glycerol 3-phosphate  (cytosol)
   Genes: k141_3_20

156. CDP-diacylglycerol synthetase (n-C18:0) (DASYN180), EC 2.7.7.41
   CTP + H+ + 1,2-dioctadecanoyl-sn-glycerol 3-phosphate → CDP-1,2-dioctadecanoylglycerol + Diphosphate  (cytosol)
   Genes: k141_2_3 or k141_30_40

157. Phosphatidate phosphatase (n-C18:0) (PAPA180)
   H2O + 1,2-dioctadecanoyl-sn-glycerol 3-phosphate → 1,2-Diacyl-sn-glycerol (dioctadecanoyl, n-C18:0) + Phosphate  (cytosol)
   Genes: k141_241_24

158. Diacylglycerol kinase (n-C18:0) (DAGK180)
   1,2-Diacyl-sn-glycerol (dioctadecanoyl, n-C18:0) + ATP → ADP + H+ + 1,2-dioctadecanoyl-sn-glycerol 3-phosphate  (cytosol)
   Genes: k141_244_18

159. CDP-Diacylglycerol pyrophostatase (n-C18:1) (CDAPPA181), EC 3.6.1.26
   CDP-1,2-dioctadec-11-enoylglycerol + H2O → CMP + 2 H+ + 1,2-dioctadec-11-enoyl-sn-glycerol 3-phosphate  (cytosol)
   Genes: k141_3_20

160. CDP-diacylglycerol synthetase (n-C18:1) (DASYN181), EC 2.7.7.41
   CTP + H+ + 1,2-dioctadec-11-enoyl-sn-glycerol 3-phosphate → CDP-1,2-dioctadec-11-enoylglycerol + Diphosphate  (cytosol)
   Genes: k141_2_3 or k141_30_40

161. Phosphatidate phosphatase (n-C18:1) (PAPA181)
   H2O + 1,2-dioctadec-11-enoyl-sn-glycerol 3-phosphate → 1,2-Diacyl-sn-glycerol (dioctadec-11-enoyl, n-C18:1) + Phosphate  (cytosol)
   Genes: k141_241_24

162. Diacylglycerol kinase (n-C18:1) (DAGK181)
   1,2-Diacyl-sn-glycerol (dioctadec-11-enoyl, n-C18:1) + ATP → ADP + H+ + 1,2-dioctadec-11-enoyl-sn-glycerol 3-phosphate  (cytosol)
   Genes: k141_244_18